Pathway: Homologous recombination - Helicobacter pylori SouthAfrica20
KEGG pathway hpys03440
Organism: Helicobacter pylori SouthAfrica20 (Prokaryotes > Bacteria > Campylobacterota > Helicobacter)
The steps and any description are KEGG's general ones. This genome's genes are matched to them by orthology.
Class: Genetic Information Processing > Replication and repair

Genes:
- HPSA20_0376: DHHA1 domain protein [K07462; EC 3.1.-.-]
- ssb (HPSA20_1347): single-stranded DNA-binding family protein [K03111]
- recR (HPSA20_0981): recombination protein RecR [K06187]
- recA (HPSA20_0173): protein RecA [K03553]
- ruvA (HPSA20_0929): holliday junction DNA helicase RuvA [K03550]
- ruvB (HPSA20_0434): holliday junction DNA helicase RuvB [K03551; EC 5.6.2.4]
- ruvC (HPSA20_0927): crossover junction endodeoxyribonuclease RuvC [K01159; EC 3.1.21.10]
- HPSA20_1595: DEAD/DEAH box helicase family protein [K03655; EC 5.6.2.4]
- dnaE (HPSA20_1522): DNA polymerase III, alpha subunit [K02337; EC 2.7.7.7]
- dnaN (HPSA20_0533): DNA polymerase III, beta subunit [K02338; EC 2.7.7.7]
- dnaX (HPSA20_0752): DNA polymerase III, subunit gamma and tau [K02343; EC 2.7.7.7]
- HPSA20_1350: DNA polymerase III, delta subunit [K02340; EC 2.7.7.7]
- HPSA20_1325: hypothetical protein [K02341; EC 2.7.7.7]
- HPSA20_1627: exonuclease family protein [K02342; EC 2.7.7.7]
- priA (HPSA20_1098): primosomal protein N' [K04066; EC 5.6.2.4]
